1-acyl-sn-glycerol-3-phosphate acyltransferase alpha (gene AGPAT1, UniProt Q99943, HMDBP01581, locus 6p21.3); also called 1-AGP acyltransferase 1, 1-AGPAT 1, 1-acylglycerol-3-phosphate O-acyltransferase 1, LPAAT-alpha, Lysophosphatidic acid acyltransferase alpha, Protein G15 (part 23 of 96)

Organism: Homo sapiens

Pathways:
De Novo Triacylglycerol Biosynthesis TG(15:0/22:5(4Z,7Z,10Z,13Z,16Z)/22:0) (SMP17436); De Novo Triacylglycerol Biosynthesis TG(15:0/22:5(4Z,7Z,10Z,13Z,16Z)/22:1(13Z)) (SMP17444); De Novo Triacylglycerol Biosynthesis TG(15:0/22:5(4Z,7Z,10Z,13Z,16Z)/22:2(13Z,16Z)) (SMP17449); De Novo Triacylglycerol Biosynthesis TG(15:0/22:5(4Z,7Z,10Z,13Z,16Z)/22:4(7Z,10Z,13Z,16Z)) (SMP17450); De Novo Triacylglycerol Biosynthesis TG(15:0/22:5(4Z,7Z,10Z,13Z,16Z)/22:5(4Z,7Z,10Z,13Z,16Z)) (SMP17451); De Novo Triacylglycerol Biosynthesis TG(15:0/22:5(4Z,7Z,10Z,13Z,16Z)/22:5(7Z,10Z,13Z,16Z,19Z)) (SMP17456); De Novo Triacylglycerol Biosynthesis TG(15:0/22:5(4Z,7Z,10Z,13Z,16Z)/22:6(4Z,7Z,10Z,13Z,16Z,19Z)) (SMP17457); De Novo Triacylglycerol Biosynthesis TG(15:0/22:5(4Z,7Z,10Z,13Z,16Z)/24:0) (SMP17437); De Novo Triacylglycerol Biosynthesis TG(15:0/22:5(4Z,7Z,10Z,13Z,16Z)/24:1(15Z)) (SMP17445); De Novo Triacylglycerol Biosynthesis TG(15:0/22:5(7Z,10Z,13Z,16Z,19Z)/14:1(9Z)) (SMP17568); De Novo Triacylglycerol Biosynthesis TG(15:0/22:5(7Z,10Z,13Z,16Z,19Z)/15:0) (SMP17562); De Novo Triacylglycerol Biosynthesis TG(15:0/22:5(7Z,10Z,13Z,16Z,19Z)/16:0) (SMP17563); De Novo Triacylglycerol Biosynthesis TG(15:0/22:5(7Z,10Z,13Z,16Z,19Z)/16:1(9Z)) (SMP17569); De Novo Triacylglycerol Biosynthesis TG(15:0/22:5(7Z,10Z,13Z,16Z,19Z)/18:0) (SMP17564); De Novo Triacylglycerol Biosynthesis TG(15:0/22:5(7Z,10Z,13Z,16Z,19Z)/18:1(11Z)) (SMP17570); De Novo Triacylglycerol Biosynthesis TG(15:0/22:5(7Z,10Z,13Z,16Z,19Z)/18:1(9Z)) (SMP17571); De Novo Triacylglycerol Biosynthesis TG(15:0/22:5(7Z,10Z,13Z,16Z,19Z)/18:2(9Z,12Z)) (SMP17576); De Novo Triacylglycerol Biosynthesis TG(15:0/22:5(7Z,10Z,13Z,16Z,19Z)/18:3(6Z,9Z,12Z)) (SMP17577); De Novo Triacylglycerol Biosynthesis TG(15:0/22:5(7Z,10Z,13Z,16Z,19Z)/18:3(9Z,12Z,15Z)) (SMP17582); De Novo Triacylglycerol Biosynthesis TG(15:0/22:5(7Z,10Z,13Z,16Z,19Z)/18:4(6Z,9Z,12Z,15Z)) (SMP17583); De Novo Triacylglycerol Biosynthesis TG(15:0/22:5(7Z,10Z,13Z,16Z,19Z)/20:0) (SMP17565); De Novo Triacylglycerol Biosynthesis TG(15:0/22:5(7Z,10Z,13Z,16Z,19Z)/20:1(11Z)) (SMP17572); De Novo Triacylglycerol Biosynthesis TG(15:0/22:5(7Z,10Z,13Z,16Z,19Z)/20:2(11Z,14Z)) (SMP32721); De Novo Triacylglycerol Biosynthesis TG(15:0/22:5(7Z,10Z,13Z,16Z,19Z)/20:3(5Z,8Z,11Z)) (SMP17573); De Novo Triacylglycerol Biosynthesis TG(15:0/22:5(7Z,10Z,13Z,16Z,19Z)/20:3(8Z,11Z,14Z)) (SMP32722); De Novo Triacylglycerol Biosynthesis TG(15:0/22:5(7Z,10Z,13Z,16Z,19Z)/20:4(5Z,8Z,11Z,14Z)) (SMP17578); De Novo Triacylglycerol Biosynthesis TG(15:0/22:5(7Z,10Z,13Z,16Z,19Z)/20:4(8Z,11Z,14Z,17Z)) (SMP17584); De Novo Triacylglycerol Biosynthesis TG(15:0/22:5(7Z,10Z,13Z,16Z,19Z)/20:5(5Z,8Z,11Z,14Z,17Z)) (SMP17585); De Novo Triacylglycerol Biosynthesis TG(15:0/22:5(7Z,10Z,13Z,16Z,19Z)/22:0) (SMP17566); De Novo Triacylglycerol Biosynthesis TG(15:0/22:5(7Z,10Z,13Z,16Z,19Z)/22:1(13Z)) (SMP17574); De Novo Triacylglycerol Biosynthesis TG(15:0/22:5(7Z,10Z,13Z,16Z,19Z)/22:2(13Z,16Z)) (SMP17579); De Novo Triacylglycerol Biosynthesis TG(15:0/22:5(7Z,10Z,13Z,16Z,19Z)/22:4(7Z,10Z,13Z,16Z)) (SMP17580); De Novo Triacylglycerol Biosynthesis TG(15:0/22:5(7Z,10Z,13Z,16Z,19Z)/22:5(4Z,7Z,10Z,13Z,16Z)) (SMP17581); De Novo Triacylglycerol Biosynthesis TG(15:0/22:5(7Z,10Z,13Z,16Z,19Z)/22:5(7Z,10Z,13Z,16Z,19Z)) (SMP17586); De Novo Triacylglycerol Biosynthesis TG(15:0/22:5(7Z,10Z,13Z,16Z,19Z)/22:6(4Z,7Z,10Z,13Z,16Z,19Z)) (SMP17587); De Novo Triacylglycerol Biosynthesis TG(15:0/22:5(7Z,10Z,13Z,16Z,19Z)/24:0) (SMP17567); De Novo Triacylglycerol Biosynthesis TG(15:0/22:5(7Z,10Z,13Z,16Z,19Z)/24:1(15Z)) (SMP17575); De Novo Triacylglycerol Biosynthesis TG(15:0/22:6(4Z,7Z,10Z,13Z,16Z,19Z)/14:1(9Z)) (SMP17594); De Novo Triacylglycerol Biosynthesis TG(15:0/22:6(4Z,7Z,10Z,13Z,16Z,19Z)/15:0) (SMP17588); De Novo Triacylglycerol Biosynthesis TG(15:0/22:6(4Z,7Z,10Z,13Z,16Z,19Z)/16:0) (SMP17589); De Novo Triacylglycerol Biosynthesis TG(15:0/22:6(4Z,7Z,10Z,13Z,16Z,19Z)/16:1(9Z)) (SMP17595); De Novo Triacylglycerol Biosynthesis TG(15:0/22:6(4Z,7Z,10Z,13Z,16Z,19Z)/18:0) (SMP17590); De Novo Triacylglycerol Biosynthesis TG(15:0/22:6(4Z,7Z,10Z,13Z,16Z,19Z)/18:1(11Z)) (SMP17596); De Novo Triacylglycerol Biosynthesis TG(15:0/22:6(4Z,7Z,10Z,13Z,16Z,19Z)/18:1(9Z)) (SMP17597); De Novo Triacylglycerol Biosynthesis TG(15:0/22:6(4Z,7Z,10Z,13Z,16Z,19Z)/18:2(9Z,12Z)) (SMP17602); De Novo Triacylglycerol Biosynthesis TG(15:0/22:6(4Z,7Z,10Z,13Z,16Z,19Z)/18:3(6Z,9Z,12Z)) (SMP17603); De Novo Triacylglycerol Biosynthesis TG(15:0/22:6(4Z,7Z,10Z,13Z,16Z,19Z)/18:3(9Z,12Z,15Z)) (SMP17608); De Novo Triacylglycerol Biosynthesis TG(15:0/22:6(4Z,7Z,10Z,13Z,16Z,19Z)/18:4(6Z,9Z,12Z,15Z)) (SMP17609); De Novo Triacylglycerol Biosynthesis TG(15:0/22:6(4Z,7Z,10Z,13Z,16Z,19Z)/20:0) (SMP17591); De Novo Triacylglycerol Biosynthesis TG(15:0/22:6(4Z,7Z,10Z,13Z,16Z,19Z)/20:1(11Z)) (SMP17598); De Novo Triacylglycerol Biosynthesis TG(15:0/22:6(4Z,7Z,10Z,13Z,16Z,19Z)/20:2(11Z,14Z)) (SMP32723); De Novo Triacylglycerol Biosynthesis TG(15:0/22:6(4Z,7Z,10Z,13Z,16Z,19Z)/20:3(5Z,8Z,11Z)) (SMP17599); De Novo Triacylglycerol Biosynthesis TG(15:0/22:6(4Z,7Z,10Z,13Z,16Z,19Z)/20:3(8Z,11Z,14Z)) (SMP32724); De Novo Triacylglycerol Biosynthesis TG(15:0/22:6(4Z,7Z,10Z,13Z,16Z,19Z)/20:4(5Z,8Z,11Z,14Z)) (SMP17604); De Novo Triacylglycerol Biosynthesis TG(15:0/22:6(4Z,7Z,10Z,13Z,16Z,19Z)/20:4(8Z,11Z,14Z,17Z)) (SMP17610); De Novo Triacylglycerol Biosynthesis TG(15:0/22:6(4Z,7Z,10Z,13Z,16Z,19Z)/20:5(5Z,8Z,11Z,14Z,17Z)) (SMP17611); De Novo Triacylglycerol Biosynthesis TG(15:0/22:6(4Z,7Z,10Z,13Z,16Z,19Z)/22:0) (SMP17592); De Novo Triacylglycerol Biosynthesis TG(15:0/22:6(4Z,7Z,10Z,13Z,16Z,19Z)/22:1(13Z)) (SMP17600); De Novo Triacylglycerol Biosynthesis TG(15:0/22:6(4Z,7Z,10Z,13Z,16Z,19Z)/22:2(13Z,16Z)) (SMP17605); De Novo Triacylglycerol Biosynthesis TG(15:0/22:6(4Z,7Z,10Z,13Z,16Z,19Z)/22:4(7Z,10Z,13Z,16Z)) (SMP17606); De Novo Triacylglycerol Biosynthesis TG(15:0/22:6(4Z,7Z,10Z,13Z,16Z,19Z)/22:5(4Z,7Z,10Z,13Z,16Z)) (SMP17607); De Novo Triacylglycerol Biosynthesis TG(15:0/22:6(4Z,7Z,10Z,13Z,16Z,19Z)/22:5(7Z,10Z,13Z,16Z,19Z)) (SMP17612); De Novo Triacylglycerol Biosynthesis TG(15:0/22:6(4Z,7Z,10Z,13Z,16Z,19Z)/22:6(4Z,7Z,10Z,13Z,16Z,19Z)) (SMP17613); De Novo Triacylglycerol Biosynthesis TG(15:0/22:6(4Z,7Z,10Z,13Z,16Z,19Z)/24:0) (SMP17593); De Novo Triacylglycerol Biosynthesis TG(15:0/22:6(4Z,7Z,10Z,13Z,16Z,19Z)/24:1(15Z)) (SMP17601); De Novo Triacylglycerol Biosynthesis TG(15:0/24:0/14:1(9Z)) (SMP17081); De Novo Triacylglycerol Biosynthesis TG(15:0/24:0/15:0) (SMP17075); De Novo Triacylglycerol Biosynthesis TG(15:0/24:0/16:0) (SMP17076); De Novo Triacylglycerol Biosynthesis TG(15:0/24:0/16:1(9Z)) (SMP17082); De Novo Triacylglycerol Biosynthesis TG(15:0/24:0/18:0) (SMP17077); De Novo Triacylglycerol Biosynthesis TG(15:0/24:0/18:1(11Z)) (SMP17083); De Novo Triacylglycerol Biosynthesis TG(15:0/24:0/18:1(9Z)) (SMP17084); De Novo Triacylglycerol Biosynthesis TG(15:0/24:0/18:2(9Z,12Z)) (SMP17089); De Novo Triacylglycerol Biosynthesis TG(15:0/24:0/18:3(6Z,9Z,12Z)) (SMP17090); De Novo Triacylglycerol Biosynthesis TG(15:0/24:0/18:3(9Z,12Z,15Z)) (SMP17095); De Novo Triacylglycerol Biosynthesis TG(15:0/24:0/18:4(6Z,9Z,12Z,15Z)) (SMP17096); De Novo Triacylglycerol Biosynthesis TG(15:0/24:0/20:0) (SMP17078); De Novo Triacylglycerol Biosynthesis TG(15:0/24:0/20:1(11Z)) (SMP17085); De Novo Triacylglycerol Biosynthesis TG(15:0/24:0/20:2(11Z,14Z)) (SMP32725); De Novo Triacylglycerol Biosynthesis TG(15:0/24:0/20:3(5Z,8Z,11Z)) (SMP17086); De Novo Triacylglycerol Biosynthesis TG(15:0/24:0/20:3(8Z,11Z,14Z)) (SMP32726); De Novo Triacylglycerol Biosynthesis TG(15:0/24:0/20:4(5Z,8Z,11Z,14Z)) (SMP17091); De Novo Triacylglycerol Biosynthesis TG(15:0/24:0/20:4(8Z,11Z,14Z,17Z)) (SMP17097); De Novo Triacylglycerol Biosynthesis TG(15:0/24:0/20:5(5Z,8Z,11Z,14Z,17Z)) (SMP17098); De Novo Triacylglycerol Biosynthesis TG(15:0/24:0/22:0) (SMP17079); De Novo Triacylglycerol Biosynthesis TG(15:0/24:0/22:1(13Z)) (SMP17087); De Novo Triacylglycerol Biosynthesis TG(15:0/24:0/22:2(13Z,16Z)) (SMP17092); De Novo Triacylglycerol Biosynthesis TG(15:0/24:0/22:4(7Z,10Z,13Z,16Z)) (SMP17093); De Novo Triacylglycerol Biosynthesis TG(15:0/24:0/22:5(4Z,7Z,10Z,13Z,16Z)) (SMP17094); De Novo Triacylglycerol Biosynthesis TG(15:0/24:0/22:5(7Z,10Z,13Z,16Z,19Z)) (SMP17099); De Novo Triacylglycerol Biosynthesis TG(15:0/24:0/22:6(4Z,7Z,10Z,13Z,16Z,19Z)) (SMP17100); De Novo Triacylglycerol Biosynthesis TG(15:0/24:0/24:0) (SMP17080); De Novo Triacylglycerol Biosynthesis TG(15:0/24:0/24:1(15Z)) (SMP17088); De Novo Triacylglycerol Biosynthesis TG(15:0/24:1(15Z)/14:1(9Z)) (SMP17284); De Novo Triacylglycerol Biosynthesis TG(15:0/24:1(15Z)/15:0) (SMP17278); De Novo Triacylglycerol Biosynthesis TG(15:0/24:1(15Z)/16:0) (SMP17279); De Novo Triacylglycerol Biosynthesis TG(15:0/24:1(15Z)/16:1(9Z)) (SMP17285); De Novo Triacylglycerol Biosynthesis TG(15:0/24:1(15Z)/18:0) (SMP17280); De Novo Triacylglycerol Biosynthesis TG(15:0/24:1(15Z)/18:1(11Z)) (SMP17286); De Novo Triacylglycerol Biosynthesis TG(15:0/24:1(15Z)/18:1(9Z)) (SMP17287); De Novo Triacylglycerol Biosynthesis TG(15:0/24:1(15Z)/18:2(9Z,12Z)) (SMP17292); De Novo Triacylglycerol Biosynthesis TG(15:0/24:1(15Z)/18:3(6Z,9Z,12Z)) (SMP17293); De Novo Triacylglycerol Biosynthesis TG(15:0/24:1(15Z)/18:3(9Z,12Z,15Z)) (SMP17298); De Novo Triacylglycerol Biosynthesis TG(15:0/24:1(15Z)/18:4(6Z,9Z,12Z,15Z)) (SMP17299); De Novo Triacylglycerol Biosynthesis TG(15:0/24:1(15Z)/20:0) (SMP17281); De Novo Triacylglycerol Biosynthesis TG(15:0/24:1(15Z)/20:1(11Z)) (SMP17288); De Novo Triacylglycerol Biosynthesis TG(15:0/24:1(15Z)/20:2(11Z,14Z)) (SMP32727); De Novo Triacylglycerol Biosynthesis TG(15:0/24:1(15Z)/20:3(5Z,8Z,11Z)) (SMP17289); De Novo Triacylglycerol Biosynthesis TG(15:0/24:1(15Z)/20:3(8Z,11Z,14Z)) (SMP32728); De Novo Triacylglycerol Biosynthesis TG(15:0/24:1(15Z)/20:4(5Z,8Z,11Z,14Z)) (SMP17294); De Novo Triacylglycerol Biosynthesis TG(15:0/24:1(15Z)/20:4(8Z,11Z,14Z,17Z)) (SMP17300); De Novo Triacylglycerol Biosynthesis TG(15:0/24:1(15Z)/20:5(5Z,8Z,11Z,14Z,17Z)) (SMP17301); De Novo Triacylglycerol Biosynthesis TG(15:0/24:1(15Z)/22:0) (SMP17282); De Novo Triacylglycerol Biosynthesis TG(15:0/24:1(15Z)/22:1(13Z)) (SMP17290); De Novo Triacylglycerol Biosynthesis TG(15:0/24:1(15Z)/22:2(13Z,16Z)) (SMP17295); De Novo Triacylglycerol Biosynthesis TG(15:0/24:1(15Z)/22:4(7Z,10Z,13Z,16Z)) (SMP17296); De Novo Triacylglycerol Biosynthesis TG(15:0/24:1(15Z)/22:5(4Z,7Z,10Z,13Z,16Z)) (SMP17297); De Novo Triacylglycerol Biosynthesis TG(15:0/24:1(15Z)/22:5(7Z,10Z,13Z,16Z,19Z)) (SMP17302); De Novo Triacylglycerol Biosynthesis TG(15:0/24:1(15Z)/22:6(4Z,7Z,10Z,13Z,16Z,19Z)) (SMP17303); De Novo Triacylglycerol Biosynthesis TG(15:0/24:1(15Z)/24:0) (SMP17283); De Novo Triacylglycerol Biosynthesis TG(15:0/24:1(15Z)/24:1(15Z)) (SMP17291); De Novo Triacylglycerol Biosynthesis TG(16:0/14:0/14:1(9Z)) (SMP17617); De Novo Triacylglycerol Biosynthesis TG(16:0/14:0/16:0) (SMP16023); De Novo Triacylglycerol Biosynthesis TG(16:0/14:0/16:1(9Z)) (SMP16024); De Novo Triacylglycerol Biosynthesis TG(16:0/14:0/18:0) (SMP16025); De Novo Triacylglycerol Biosynthesis TG(16:0/14:0/18:1(11Z)) (SMP17618); De Novo Triacylglycerol Biosynthesis TG(16:0/14:0/18:1(9Z)) (SMP16026); De Novo Triacylglycerol Biosynthesis TG(16:0/14:0/18:2(9Z,12Z)) (SMP16027); De Novo Triacylglycerol Biosynthesis TG(16:0/14:0/18:3(6Z,9Z,12Z)) (SMP17623); De Novo Triacylglycerol Biosynthesis TG(16:0/14:0/18:3(9Z,12Z,15Z)) (SMP17628); De Novo Triacylglycerol Biosynthesis TG(16:0/14:0/18:4(6Z,9Z,12Z,15Z)) (SMP17629); De Novo Triacylglycerol Biosynthesis TG(16:0/14:0/20:0) (SMP17614); De Novo Triacylglycerol Biosynthesis TG(16:0/14:0/20:1(11Z)) (SMP17619); De Novo Triacylglycerol Biosynthesis TG(16:0/14:0/20:2(11Z,14Z)) (SMP32729); De Novo Triacylglycerol Biosynthesis TG(16:0/14:0/20:3(5Z,8Z,11Z)) (SMP17620); De Novo Triacylglycerol Biosynthesis TG(16:0/14:0/20:3(8Z,11Z,14Z)) (SMP32730); De Novo Triacylglycerol Biosynthesis TG(16:0/14:0/20:4(5Z,8Z,11Z,14Z)) (SMP17624); De Novo Triacylglycerol Biosynthesis TG(16:0/14:0/20:4(8Z,11Z,14Z,17Z)) (SMP17630); De Novo Triacylglycerol Biosynthesis TG(16:0/14:0/20:5(5Z,8Z,11Z,14Z,17Z)) (SMP17631); De Novo Triacylglycerol Biosynthesis TG(16:0/14:0/22:0) (SMP17615); De Novo Triacylglycerol Biosynthesis TG(16:0/14:0/22:1(13Z)) (SMP17621); De Novo Triacylglycerol Biosynthesis TG(16:0/14:0/22:2(13Z,16Z)) (SMP17625); De Novo Triacylglycerol Biosynthesis TG(16:0/14:0/22:4(7Z,10Z,13Z,16Z)) (SMP17626); De Novo Triacylglycerol Biosynthesis TG(16:0/14:0/22:5(4Z,7Z,10Z,13Z,16Z)) (SMP17627); De Novo Triacylglycerol Biosynthesis TG(16:0/14:0/22:5(7Z,10Z,13Z,16Z,19Z)) (SMP17632); De Novo Triacylglycerol Biosynthesis TG(16:0/14:0/22:6(4Z,7Z,10Z,13Z,16Z,19Z)) (SMP17633); De Novo Triacylglycerol Biosynthesis TG(16:0/14:0/24:0) (SMP17616); De Novo Triacylglycerol Biosynthesis TG(16:0/14:0/24:1(15Z)) (SMP17622); De Novo Triacylglycerol Biosynthesis TG(16:0/14:1(9Z)/14:1(9Z)) (SMP17769); De Novo Triacylglycerol Biosynthesis TG(16:0/14:1(9Z)/16:0) (SMP17764); De Novo Triacylglycerol Biosynthesis TG(16:0/14:1(9Z)/16:1(9Z)) (SMP17770); De Novo Triacylglycerol Biosynthesis TG(16:0/14:1(9Z)/18:0) (SMP17765); De Novo Triacylglycerol Biosynthesis TG(16:0/14:1(9Z)/18:1(11Z)) (SMP17771); De Novo Triacylglycerol Biosynthesis TG(16:0/14:1(9Z)/18:1(9Z)) (SMP17772); De Novo Triacylglycerol Biosynthesis TG(16:0/14:1(9Z)/18:2(9Z,12Z)) (SMP17777); De Novo Triacylglycerol Biosynthesis TG(16:0/14:1(9Z)/18:3(6Z,9Z,12Z)) (SMP17778); De Novo Triacylglycerol Biosynthesis TG(16:0/14:1(9Z)/18:3(9Z,12Z,15Z)) (SMP17783); De Novo Triacylglycerol Biosynthesis TG(16:0/14:1(9Z)/18:4(6Z,9Z,12Z,15Z)) (SMP17784); De Novo Triacylglycerol Biosynthesis TG(16:0/14:1(9Z)/20:0) (SMP17766); De Novo Triacylglycerol Biosynthesis TG(16:0/14:1(9Z)/20:1(11Z)) (SMP17773); De Novo Triacylglycerol Biosynthesis TG(16:0/14:1(9Z)/20:2(11Z,14Z)) (SMP32731); De Novo Triacylglycerol Biosynthesis TG(16:0/14:1(9Z)/20:3(5Z,8Z,11Z)) (SMP17774); De Novo Triacylglycerol Biosynthesis TG(16:0/14:1(9Z)/20:3(8Z,11Z,14Z)) (SMP32732); De Novo Triacylglycerol Biosynthesis TG(16:0/14:1(9Z)/20:4(5Z,8Z,11Z,14Z)) (SMP17779); De Novo Triacylglycerol Biosynthesis TG(16:0/14:1(9Z)/20:4(8Z,11Z,14Z,17Z)) (SMP17785); De Novo Triacylglycerol Biosynthesis TG(16:0/14:1(9Z)/20:5(5Z,8Z,11Z,14Z,17Z)) (SMP17786); De Novo Triacylglycerol Biosynthesis TG(16:0/14:1(9Z)/22:0) (SMP17767); De Novo Triacylglycerol Biosynthesis TG(16:0/14:1(9Z)/22:1(13Z)) (SMP17775); De Novo Triacylglycerol Biosynthesis TG(16:0/14:1(9Z)/22:2(13Z,16Z)) (SMP17780); De Novo Triacylglycerol Biosynthesis TG(16:0/14:1(9Z)/22:4(7Z,10Z,13Z,16Z)) (SMP17781); De Novo Triacylglycerol Biosynthesis TG(16:0/14:1(9Z)/22:5(4Z,7Z,10Z,13Z,16Z)) (SMP17782); De Novo Triacylglycerol Biosynthesis TG(16:0/14:1(9Z)/22:5(7Z,10Z,13Z,16Z,19Z)) (SMP17787); De Novo Triacylglycerol Biosynthesis TG(16:0/14:1(9Z)/22:6(4Z,7Z,10Z,13Z,16Z,19Z)) (SMP17788); De Novo Triacylglycerol Biosynthesis TG(16:0/14:1(9Z)/24:0) (SMP17768); De Novo Triacylglycerol Biosynthesis TG(16:0/14:1(9Z)/24:1(15Z)) (SMP17776); De Novo Triacylglycerol Biosynthesis TG(16:0/15:0/14:1(9Z)) (SMP17639); De Novo Triacylglycerol Biosynthesis TG(16:0/15:0/16:0) (SMP17634); De Novo Triacylglycerol Biosynthesis TG(16:0/15:0/16:1(9Z)) (SMP17640); De Novo Triacylglycerol Biosynthesis TG(16:0/15:0/18:0) (SMP17635); De Novo Triacylglycerol Biosynthesis TG(16:0/15:0/18:1(11Z)) (SMP17641); De Novo Triacylglycerol Biosynthesis TG(16:0/15:0/18:1(9Z)) (SMP17642); De Novo Triacylglycerol Biosynthesis TG(16:0/15:0/18:2(9Z,12Z)) (SMP17647); De Novo Triacylglycerol Biosynthesis TG(16:0/15:0/18:3(6Z,9Z,12Z)) (SMP17648); De Novo Triacylglycerol Biosynthesis TG(16:0/15:0/18:3(9Z,12Z,15Z)) (SMP17653); De Novo Triacylglycerol Biosynthesis TG(16:0/15:0/18:4(6Z,9Z,12Z,15Z)) (SMP17654); De Novo Triacylglycerol Biosynthesis TG(16:0/15:0/20:0) (SMP17636); De Novo Triacylglycerol Biosynthesis TG(16:0/15:0/20:1(11Z)) (SMP17643); De Novo Triacylglycerol Biosynthesis TG(16:0/15:0/20:2(11Z,14Z)) (SMP32733); De Novo Triacylglycerol Biosynthesis TG(16:0/15:0/20:3(5Z,8Z,11Z)) (SMP17644); De Novo Triacylglycerol Biosynthesis TG(16:0/15:0/20:3(8Z,11Z,14Z)) (SMP32734); De Novo Triacylglycerol Biosynthesis TG(16:0/15:0/20:4(5Z,8Z,11Z,14Z)) (SMP17649); De Novo Triacylglycerol Biosynthesis TG(16:0/15:0/20:4(8Z,11Z,14Z,17Z)) (SMP17655); De Novo Triacylglycerol Biosynthesis TG(16:0/15:0/20:5(5Z,8Z,11Z,14Z,17Z)) (SMP17656); De Novo Triacylglycerol Biosynthesis TG(16:0/15:0/22:0) (SMP17637); De Novo Triacylglycerol Biosynthesis TG(16:0/15:0/22:1(13Z)) (SMP17645); De Novo Triacylglycerol Biosynthesis TG(16:0/15:0/22:2(13Z,16Z)) (SMP17650); De Novo Triacylglycerol Biosynthesis TG(16:0/15:0/22:4(7Z,10Z,13Z,16Z)) (SMP17651); De Novo Triacylglycerol Biosynthesis TG(16:0/15:0/22:5(4Z,7Z,10Z,13Z,16Z)) (SMP17652); De Novo Triacylglycerol Biosynthesis TG(16:0/15:0/22:5(7Z,10Z,13Z,16Z,19Z)) (SMP17657); De Novo Triacylglycerol Biosynthesis TG(16:0/15:0/22:6(4Z,7Z,10Z,13Z,16Z,19Z)) (SMP17658); De Novo Triacylglycerol Biosynthesis TG(16:0/15:0/24:0) (SMP17638); De Novo Triacylglycerol Biosynthesis TG(16:0/15:0/24:1(15Z)) (SMP17646); De Novo Triacylglycerol Biosynthesis TG(16:0/16:0/14:1(9Z)) (SMP17661); De Novo Triacylglycerol Biosynthesis TG(16:0/16:0/16:0) (SMP15901); De Novo Triacylglycerol Biosynthesis TG(16:0/16:0/16:1(9Z)) (SMP15904); De Novo Triacylglycerol Biosynthesis TG(16:0/16:0/18:0) (SMP15902); De Novo Triacylglycerol Biosynthesis TG(16:0/16:0/18:1(11Z)) (SMP16029); De Novo Triacylglycerol Biosynthesis TG(16:0/16:0/18:1(9Z)) (SMP15905); De Novo Triacylglycerol Biosynthesis TG(16:0/16:0/18:2(9Z,12Z)) (SMP15907); De Novo Triacylglycerol Biosynthesis TG(16:0/16:0/18:3(6Z,9Z,12Z)) (SMP17665); De Novo Triacylglycerol Biosynthesis TG(16:0/16:0/18:3(9Z,12Z,15Z)) (SMP16030); De Novo Triacylglycerol Biosynthesis TG(16:0/16:0/18:4(6Z,9Z,12Z,15Z)) (SMP17669); De Novo Triacylglycerol Biosynthesis TG(16:0/16:0/20:0) (SMP15903); De Novo Triacylglycerol Biosynthesis TG(16:0/16:0/20:1(11Z)) (SMP15906); De Novo Triacylglycerol Biosynthesis TG(16:0/16:0/20:2(11Z,14Z)) (SMP32735); De Novo Triacylglycerol Biosynthesis TG(16:0/16:0/20:3(5Z,8Z,11Z)) (SMP17662); De Novo Triacylglycerol Biosynthesis TG(16:0/16:0/20:3(8Z,11Z,14Z)) (SMP32736); De Novo Triacylglycerol Biosynthesis TG(16:0/16:0/20:4(5Z,8Z,11Z,14Z)) (SMP15909); De Novo Triacylglycerol Biosynthesis TG(16:0/16:0/20:4(8Z,11Z,14Z,17Z)) (SMP17670); De Novo Triacylglycerol Biosynthesis TG(16:0/16:0/20:5(5Z,8Z,11Z,14Z,17Z)) (SMP17671); De Novo Triacylglycerol Biosynthesis TG(16:0/16:0/22:0) (SMP17659); De Novo Triacylglycerol Biosynthesis TG(16:0/16:0/22:1(13Z)) (SMP17663); De Novo Triacylglycerol Biosynthesis TG(16:0/16:0/22:2(13Z,16Z)) (SMP17666); De Novo Triacylglycerol Biosynthesis TG(16:0/16:0/22:4(7Z,10Z,13Z,16Z)) (SMP17667); De Novo Triacylglycerol Biosynthesis TG(16:0/16:0/22:5(4Z,7Z,10Z,13Z,16Z)) (SMP17668); De Novo Triacylglycerol Biosynthesis TG(16:0/16:0/22:5(7Z,10Z,13Z,16Z,19Z)) (SMP17672); De Novo Triacylglycerol Biosynthesis TG(16:0/16:0/22:6(4Z,7Z,10Z,13Z,16Z,19Z)) (SMP16031); De Novo Triacylglycerol Biosynthesis TG(16:0/16:0/24:0) (SMP17660); De Novo Triacylglycerol Biosynthesis TG(16:0/16:0/24:1(15Z)) (SMP17664); De Novo Triacylglycerol Biosynthesis TG(16:0/16:1(9Z)/14:1(9Z)) (SMP17792); De Novo Triacylglycerol Biosynthesis TG(16:0/16:1(9Z)/16:0) (SMP17789); De Novo Triacylglycerol Biosynthesis TG(16:0/16:1(9Z)/16:1(9Z)) (SMP15921); De Novo Triacylglycerol Biosynthesis TG(16:0/16:1(9Z)/18:0) (SMP15919); De Novo Triacylglycerol Biosynthesis TG(16:0/16:1(9Z)/18:1(11Z)) (SMP17793); De Novo Triacylglycerol Biosynthesis TG(16:0/16:1(9Z)/18:1(9Z)) (SMP15922); De Novo Triacylglycerol Biosynthesis TG(16:0/16:1(9Z)/18:2(9Z,12Z)) (SMP15924); De Novo Triacylglycerol Biosynthesis TG(16:0/16:1(9Z)/18:3(6Z,9Z,12Z)) (SMP17797); De Novo Triacylglycerol Biosynthesis TG(16:0/16:1(9Z)/18:3(9Z,12Z,15Z)) (SMP17801); De Novo Triacylglycerol Biosynthesis TG(16:0/16:1(9Z)/18:4(6Z,9Z,12Z,15Z)) (SMP17802); De Novo Triacylglycerol Biosynthesis TG(16:0/16:1(9Z)/20:0) (SMP15920); De Novo Triacylglycerol Biosynthesis TG(16:0/16:1(9Z)/20:1(11Z)) (SMP15923); De Novo Triacylglycerol Biosynthesis TG(16:0/16:1(9Z)/20:2(11Z,14Z)) (SMP32737); De Novo Triacylglycerol Biosynthesis TG(16:0/16:1(9Z)/20:3(5Z,8Z,11Z)) (SMP17794); De Novo Triacylglycerol Biosynthesis TG(16:0/16:1(9Z)/20:3(8Z,11Z,14Z)) (SMP32738); De Novo Triacylglycerol Biosynthesis TG(16:0/16:1(9Z)/20:4(5Z,8Z,11Z,14Z)) (SMP15925); De Novo Triacylglycerol Biosynthesis TG(16:0/16:1(9Z)/20:4(8Z,11Z,14Z,17Z)) (SMP17803); De Novo Triacylglycerol Biosynthesis TG(16:0/16:1(9Z)/20:5(5Z,8Z,11Z,14Z,17Z)) (SMP17804); De Novo Triacylglycerol Biosynthesis TG(16:0/16:1(9Z)/22:0) (SMP17790); De Novo Triacylglycerol Biosynthesis TG(16:0/16:1(9Z)/22:1(13Z)) (SMP17795); De Novo Triacylglycerol Biosynthesis TG(16:0/16:1(9Z)/22:2(13Z,16Z)) (SMP17798); De Novo Triacylglycerol Biosynthesis TG(16:0/16:1(9Z)/22:4(7Z,10Z,13Z,16Z)) (SMP17799); De Novo Triacylglycerol Biosynthesis TG(16:0/16:1(9Z)/22:5(4Z,7Z,10Z,13Z,16Z)) (SMP17800); De Novo Triacylglycerol Biosynthesis TG(16:0/16:1(9Z)/22:5(7Z,10Z,13Z,16Z,19Z)) (SMP17805); De Novo Triacylglycerol Biosynthesis TG(16:0/16:1(9Z)/22:6(4Z,7Z,10Z,13Z,16Z,19Z)) (SMP17806); De Novo Triacylglycerol Biosynthesis TG(16:0/16:1(9Z)/24:0) (SMP17791); De Novo Triacylglycerol Biosynthesis TG(16:0/16:1(9Z)/24:1(15Z)) (SMP17796); De Novo Triacylglycerol Biosynthesis TG(16:0/18:0/14:1(9Z)) (SMP17676); De Novo Triacylglycerol Biosynthesis TG(16:0/18:0/16:0) (SMP17673); De Novo Triacylglycerol Biosynthesis TG(16:0/18:0/16:1(9Z)) (SMP17677); De Novo Triacylglycerol Biosynthesis TG(16:0/18:0/18:0) (SMP15910); De Novo Triacylglycerol Biosynthesis TG(16:0/18:0/18:1(11Z)) (SMP17678); De Novo Triacylglycerol Biosynthesis TG(16:0/18:0/18:1(9Z)) (SMP15912); De Novo Triacylglycerol Biosynthesis TG(16:0/18:0/18:2(9Z,12Z)) (SMP15914); De Novo Triacylglycerol Biosynthesis TG(16:0/18:0/18:3(6Z,9Z,12Z)) (SMP17682); De Novo Triacylglycerol Biosynthesis TG(16:0/18:0/18:3(9Z,12Z,15Z)) (SMP17686); De Novo Triacylglycerol Biosynthesis TG(16:0/18:0/18:4(6Z,9Z,12Z,15Z)) (SMP17687); De Novo Triacylglycerol Biosynthesis TG(16:0/18:0/20:0) (SMP15911); De Novo Triacylglycerol Biosynthesis TG(16:0/18:0/20:1(11Z)) (SMP15913); De Novo Triacylglycerol Biosynthesis TG(16:0/18:0/20:2(11Z,14Z)) (SMP32739); De Novo Triacylglycerol Biosynthesis TG(16:0/18:0/20:3(5Z,8Z,11Z)) (SMP17679); De Novo Triacylglycerol Biosynthesis TG(16:0/18:0/20:3(8Z,11Z,14Z)) (SMP32740); De Novo Triacylglycerol Biosynthesis TG(16:0/18:0/20:4(5Z,8Z,11Z,14Z)) (SMP15915); De Novo Triacylglycerol Biosynthesis TG(16:0/18:0/20:4(8Z,11Z,14Z,17Z)) (SMP17688); De Novo Triacylglycerol Biosynthesis TG(16:0/18:0/20:5(5Z,8Z,11Z,14Z,17Z)) (SMP17689); De Novo Triacylglycerol Biosynthesis TG(16:0/18:0/22:0) (SMP17674); De Novo Triacylglycerol Biosynthesis TG(16:0/18:0/22:1(13Z)) (SMP17680); De Novo Triacylglycerol Biosynthesis TG(16:0/18:0/22:2(13Z,16Z)) (SMP17683); De Novo Triacylglycerol Biosynthesis TG(16:0/18:0/22:4(7Z,10Z,13Z,16Z)) (SMP17684); De Novo Triacylglycerol Biosynthesis TG(16:0/18:0/22:5(4Z,7Z,10Z,13Z,16Z)) (SMP17685); De Novo Triacylglycerol Biosynthesis TG(16:0/18:0/22:5(7Z,10Z,13Z,16Z,19Z)) (SMP17690)